One subsystem of Path2Models BMID000000141745, a genome-scale metabolic model of Microcystis aeruginosa (strain NIES-843): 2 reactions and 1 gene.
The model assigns no subsystems; reactions are grouped by the KEGG pathway of their KEGG reaction, so a group may be only a fragment of its pathway. Arrows are two-way because the pipeline did not curate directions.

- H(+) + NADH(2-) + retinal <=> all-trans-retinol + NAD(+) in the intracellular. retinol:NAD+ oxidoreductase (EC 1.1.1.1, 1.1.1.105), encoded by MAE_21280.
- H(+) + retinal + NADPH <=> all-trans-retinol + NADP(+) in the intracellular. retinol: NADP+ oxidoreductase (EC 1.1.1.-, 1.1.1.105, 1.1.1.300), encoded by MAE_21280.

Subsystem: Retinol metabolism